Transport [c, er] in Saccharomyces cerevisiae S288C
Subsystem of The Consensus Genome-Scale Metabolic Model of Yeast (hongzhonglu/digital_cell_course), a genome-scale metabolic model of Saccharomyces cerevisiae S288C. It holds 27 reactions and 3 genes.

1. 1D-myo-inositol 1-phosphate transport (r_1562)
   1D-myo-inositol 1-phosphate [endoplasmic reticulum] <=> 1D-myo-inositol 1-phosphate [cytoplasm]

2. ADP transport (r_1645)
   ADP [cytoplasm] <=> ADP [endoplasmic reticulum]

3. ATP transport (r_1661)
   ATP [cytoplasm] <=> ATP [endoplasmic reticulum]

4. CO2 transport (r_1691)
   CO2 [cytoplasm] <=> CO2 [endoplasmic reticulum]

5. coenzyme A transport (r_1698)
   CoA [cytoplasm] <=> CoA [endoplasmic reticulum]

6. dolichol phosphate transport (r_1748)
   dolichyl phosphate [cytoplasm] <=> dolichyl phosphate [endoplasmic reticulum]

7. ergosta-5,6,22,24,(28)-tetraen-3beta-ol transport (r_1754)
   ergosta-5,7,22,24(28)-tetraen-3beta-ol [cytoplasm] <=> ergosta-5,7,22,24(28)-tetraen-3beta-ol [endoplasmic reticulum]

8. ergosterol transport (r_1758)
   ergosterol [endoplasmic reticulum] <=> ergosterol [cytoplasm]

9. H+ diffusion (r_1825)
   H+ [cytoplasm] <=> H+ [endoplasmic reticulum]

10. hexacosanoyl-CoA transport (r_1833)
   hexacosanoyl-CoA [cytoplasm] <=> hexacosanoyl-CoA [endoplasmic reticulum]

11. mannan transport (r_1932)
   mannan [cytoplasm] <=> mannan [endoplasmic reticulum]

12. NADP(+) transport (r_1963)
   NADP(+) [cytoplasm] <=> NADP(+) [endoplasmic reticulum]

13. NADPH transport (r_1964)
   NADPH [cytoplasm] <=> NADPH [endoplasmic reticulum]

14. O2 transport (r_1977)
   oxygen [cytoplasm] <=> oxygen [endoplasmic reticulum]

15. palmitoyl-CoA transport (r_1995)
   palmitoyl-CoA [cytoplasm] <=> palmitoyl-CoA [endoplasmic reticulum]

16. squalene transport (r_2053)
   squalene [cytoplasm] <=> squalene [endoplasmic reticulum]

17. squalene-2,3-epoxide transport (r_2054)
   (S)-2,3-epoxysqualene [endoplasmic reticulum] <=> (S)-2,3-epoxysqualene [cytoplasm]

18. tetracosanoyl-CoA transport (r_2063)
   tetracosanoyl-CoA [cytoplasm] <=> tetracosanoyl-CoA [endoplasmic reticulum]

19. water diffusion (r_2094)
   H2O [cytoplasm] <=> H2O [endoplasmic reticulum]
   Genes: AQY2 or AQY1

20. long-chain base transport (r_4055)
   long-chain base backbone [endoplasmic reticulum] => long-chain base backbone [cytoplasm]
   Note: pseudo-reaction part of the SLIMEr formalism (PR #112); units in mg/gDWh

21. long-chain base phosphate transport (r_4056)
   long-chain base phosphate backbone [endoplasmic reticulum] => long-chain base phosphate backbone [cytoplasm]
   Note: pseudo-reaction part of the SLIMEr formalism (PR #112); units in mg/gDWh

22. Manganese-transporting ATPase 1 (EC 3.6.3.-) (r_4181)
   ATP [cytoplasm] + H2O [cytoplasm] + Mn(2+) [cytoplasm] <=> ADP [cytoplasm] + H+ [cytoplasm] + phosphate [cytoplasm] + Mn(2+) [endoplasmic reticulum]
   Genes: SPF1
   Note: added after new annotation (PR #142)

23. acetate transport (r_4602)
   acetate [cytoplasm] <=> acetate [endoplasmic reticulum]
   Note: added after Gapfilling (PR #185); rhea:27814; unknown transporter

24. O-phosphoethanolamine transport (r_4606)
   H+ [cytoplasm] + O-phosphoethanolamine [cytoplasm] <=> H+ [endoplasmic reticulum] + O-phosphoethanolamine [endoplasmic reticulum]
   Note: added after Gapfilling (PR #185); seed:rxn05716; unknown transporter

25. UMP transport (r_4616)
   UMP [cytoplasm] <=> UMP [endoplasmic reticulum]
   Note: added after Gapfilling (PR #185); rhea:27926; unknown transporter

26. glutathione transport (r_4618)
   glutathione [cytoplasm] <=> glutathione [endoplasmic reticulum]
   Note: added after Gapfilling (PR #185); seed:rxn08677; unknown transporter

27. UDP-D-glucose transport (r_4627)
   UDP-D-glucose [cytoplasm] <=> UDP-D-glucose [endoplasmic reticulum]
   Note: added after Gapfilling (PR #185); seed:rxn09353; unknown transporter

Genes: AQY2, AQY1, SPF1